1622075.0 (lanl/friendlyNets): Ubiquinone and other terpenoid-quinone biosynthesis
Organism: Olsenella massiliensis
11 reactions and 3 genes.
The model file names no subsystems; reactions are grouped by the subsystem or pathway that their identifiers have in BiGG, VMH, KEGG or MetaCyc, so a group may be only a fragment of its pathway.

1. L-Tyrosine:2-oxoglutarate aminotransferase, EC 2.6.1.1, 2.6.1.5, 2.6.1.57
   2-Oxoglutarate + L-Tyrosine <-> L-Glutamate + p-hydroxyphenylpyruvate  (cytosol)
   Genes: WP_082630027.1 or WP_082630027.1 or WP_058270645.1 or WP_082630027.1 or WP_058269961.1

2. chorismate pyruvate-lyase (4-hydroxybenzoate-forming), EC 4.1.3.40
   Chorismate -> 4-Hydroxybenzoate + Pyruvate  (cytosol)

3. all-trans-octaprenyl-diphosphate:4-hydroxybenzoate 3-octaprenyltransferase, EC 2.5.1.-, 2.5.1.39
   4-Hydroxybenzoate + Farnesylfarnesylgeraniol -> 3-Octaprenyl-4-hydroxybenzoate + PPi + H+  (cytosol)

4. Chorismate hydroxymutase, EC 5.4.4.2, 5.4.99.6
   Chorismate -> Isochorismate  (cytosol)

5. 2-succinyl-5-enolpyruvyl-6-hydroxy-3-cyclohexene-1-carboxylate synthase, EC 2.2.1.9
   Isochorismate + 2-Oxoglutarate + H+ -> CO2 + 2-Succinyl-5-enolpyruvyl-6-hydroxy-3-cyclohexene-1-carboxylate  (cytosol)

6. 2-succinyl-6-hydroxy-2,4-cyclohexadiene-1-carboxylate synthase, EC 4.2.99.20
   2-Succinyl-5-enolpyruvyl-6-hydroxy-3-cyclohexene-1-carboxylate -> SHCHC + Pyruvate  (cytosol)

7. (1R,6R)-6-hydroxy-2-succinylcyclohexa-2,4-diene-1-carboxylate hydrolyase (2-succinylbenzoate-forming), EC 4.2.1.113
   SHCHC -> H2O + Succinylbenzoate  (cytosol)

8. O-Succinylbenzoate:CoA ligase (AMP-forming), EC 6.2.1.26
   Succinylbenzoate + ATP + CoA -> PPi + AMP + H+ + Succinylbenzoyl-CoA  (cytosol)

9. rxn03396, EC 1.14.13.-
   2-Octaprenyl-6-methoxyphenol + NADPH + O2 -> H2O + NADP + H+ + 2-Octaprenyl-6-methoxy-1,4-benzoquinone  (cytosol)

10. rxn03397_c0, EC 2.1.1.201
   2-Octaprenyl-6-methoxy-1,4-benzoquinone + S-Adenosyl-L-methionine -> 2-Octaprenyl-3-methyl-6-methoxy-1,4-benzoquinone + S-Adenosyl-homocysteine + H+  (cytosol)

11. 2-Octaprenyl-3-methyl-6-methoxy-1,4-benzoquinone ,NADPH2:oxygen oxidoreductase, EC 1.14.13.-
   NADPH + O2 + H+ + 2-Octaprenyl-3-methyl-6-methoxy-1,4-benzoquinone -> 2-Octaprenyl-3-methyl-5-hydroxy-6-methoxy-1,4-benzoquinone + H2O + NADP  (cytosol)

Genes: WP_082630027.1, WP_058270645.1, WP_058269961.1